5-methoxy-6-methylbenzimidazolyl adenosylcobamide biosynthesis from adenosylcobinamide-GDP in an organism or community that the file does not name
Subsystem of GCA_000828055.2 (dienerlab/2026_strain_course), a genome-scale metabolic model of an organism or community that the file does not name. It holds 6 reactions and 4 genes.

- Nicotinate ribonucleotide + Dimethylbenzimidazole ⇌ H+ + Niacin + alpha-Ribazole 5'-phosphate in the cytosol. Nicotinate-nucleotide:dimethylbenzimidazole phospho-D-ribosyltransferase (EC 2.4.2.21), encoded by CP010523_2_1684 or CP010523_2_929.
- H2O + alpha-Ribazole 5'-phosphate → Phosphate + alpha-Ribazole in the cytosol. alpha-ribazole 5-phosphate phosphatase (EC 3.1.3.73), encoded by CP010523_2_3694.
- alpha-Ribazole + Adenosylcobinamide-GDP ⇌ H+ + GMP + Calomide in the cytosol. Adenosylcobalamin 5'-phosphate synthase (EC 2.7.8.26), encoded by CP010523_2_1683.
- Nicotinate ribonucleotide + 5-hydroxybenzimidazole → H+ + Niacin + N1-(5-Phospho-alpha-D-ribosyl)-5-hydroxybenzimidazole in the cytosol. Nicotinate-nucleotide 5-hydroxybenzimidazole phosphoribosyltransferase (EC 2.4.2.21), encoded by CP010523_2_1684 or CP010523_2_929.
- Adenosylcobinamide-GDP + N1-(5-Phospho-alpha-D-ribosyl)-5-hydroxybenzimidazole → H+ + GMP + Coalpha-[alpha-(5-hydroxybenzimidazolyl)]-Cobeta-adenosylcobamide 5'-phosphate in the cytosol. adenosylcobinamide-GDP ribazoletransferase (EC 2.7.8.26), encoded by CP010523_2_1683.
- H2O + Coalpha-[alpha-(5-hydroxybenzimidazolyl)]-Cobeta-adenosylcobamide 5'-phosphate → Phosphate + Coalpha-[alpha-(5-hydroxybenzimidazolyl)]-Cobeta-adenosylcobamide in the cytosol. adenosylcobalamin/?-ribazole phosphatase (EC 3.1.3.73), encoded by CP010523_2_3694.